Cardiolipin Biosynthesis CL(a-13:0/18:2(9Z,11Z)/i-21:0/i-21:0)[rac] (SMP0406959)

Organism: Mus musculus
Category: Metabolite Pathway / Metabolic

Summary
Cardiolipin (CL) is an important component of the inner mitochondrial membrane where it constitutes about 20% of the total lipid composition. It is essential for the optimal function of numerous enzymes that are involved in mitochondrial energy metabolism (Wikipedia). Cardiolipin biosynthesis occurs mainly in the mitochondria, but there also exists an alternative synthesis route for CDP-diacylglycerol that takes place in the endoplasmic reticulum. This second route may supplement this pathway. All membrane-localized enzymes are coloured dark green in the image. First, dihydroxyacetone phosphate (or glycerone phosphate) from glycolysis is used by the cytosolic enzyme glycerol-3-phosphate dehydrogenase [NAD(+)] to synthesize sn-glycerol 3-phosphate. Second, the mitochondrial outer membrane enzyme glycerol-3-phosphate acyltransferase esterifies an acyl-group to the sn-1 position of sn-glycerol 3-phosphate to form 1-acyl-sn-glycerol 3-phosphate (lysophosphatidic acid or LPA). Third, the enzyme 1-acyl-sn-glycerol-3-phosphate acyltransferase converts LPA into phosphatidic acid (PA or 1,2-diacyl-sn-glycerol 3-phosphate) by esterifying an acyl-group to the sn-2 position of the glycerol backbone. PA is then transferred to the inner mitochondrial membrane to continue cardiolipin synthesis. Fourth, magnesium-dependent phosphatidate cytidylyltransferase catalyzes the conversion of PA into CDP-diacylglycerol. Fifth, CDP-diacylglycerol--glycerol-3-phosphate 3-phosphatidyltransferase synthesizes phosphatidylglycerophosphate (PGP). Sixth, phosphatidylglycerophosphatase and protein-tyrosine phosphatase dephosphorylates PGP to form phosphatidylglycerol (PG). Last, cardiolipin synthase catalyzes the synthesis of cardiolipin by transferring a phosphatidyl group from a second CDP-diacylglycerol to PG. It requires a divalent metal cation cofactor.

References
PMID 3027100, PMID 3755721, PMID 3015943, PMID 1721057, PMID 16682971, PMID 16141072